Path2Models BMID000000141489: Aminoacyl-tRNA biosynthesis
Organism: Paenibacillus mucilaginosus 3016
23 reactions and 29 genes.
The model assigns no subsystems; reactions are grouped by the KEGG pathway of their KEGG reaction, so a group may be only a fragment of its pathway. Arrows are two-way because the pipeline did not curate directions.

1. 10-Formyltetrahydrofolate:L-methionyl-tRNA N-formyltransferase, EC 2.1.2.9
   (6S)-5,6,7,8-tetrahydrofolate + N-formylmethionyl-tRNA(fMet) <-> 10-formyltetrahydrofolate(2-) + Met-tRNA(Met)  (intracellular)
   Genes: PM3016_5245
   KEGG R03940

2. L-Methionine:tRNAMet ligase (AMP-forming), EC 6.1.1.10
   H(+) + diphosphate(3-) + AMP + Met-tRNA(Met) <-> ATP + L-methionine zwitterion + tRNA(Met)  (intracellular)
   Genes: PM3016_2876
   KEGG R03659

3. L-Aspartate:tRNA(Asp) ligase (AMP-forming), EC 6.1.1.12, 6.1.1.23
   ATP + L-aspartate(1-) + tRNA(Asp) <-> diphosphate(3-) + AMP + L-aspartyl-tRNA(Asn)  (intracellular)
   Genes: PM3016_6004
   KEGG R05577

4. Asp-tRNA(Asn):L-glutamine amido-ligase (ADP-forming), EC 6.3.5.6
   H2O + ATP + L-glutamine zwitterion + L-aspartyl-tRNA(Asn) <-> 2 H(+) + ADP + L-glutamate + Asn-tRNA(Asn) + phosphate  (intracellular)
   Genes: PM3016_911 or PM3016_912 or PM3016_913
   KEGG R04212

5. L-Asparagine:tRNA(Asn) ligase (AMP-forming), EC 6.1.1.22
   H(+) + diphosphate(3-) + AMP + Asn-tRNA(Asn) <-> L-asparagine zwitterion + ATP + tRNA(Asn)  (intracellular)
   Genes: PM3016_5385
   KEGG R03648

6. L-glutamate:tRNA(Glu) ligase (AMP-forming), EC 6.1.1.17, 6.1.1.24
   ATP + L-glutamate + tRNA(Glu) <-> diphosphate(3-) + AMP + L-glutamyl-tRNA(Glu)  (intracellular)
   Genes: PM3016_7006 or PM3016_7366
   KEGG R05578

7. Glu-tRNA(Gln):L-glutamine amido-ligase(ADP-forming), EC 6.3.5.7
   H2O + ATP + L-glutamine zwitterion + L-glutamyl-tRNA(Glu) <-> 2 H(+) + ADP + L-glutamate + Gln-tRNA(Gln) + phosphate  (intracellular)
   Genes: PM3016_911 or PM3016_912 or PM3016_913
   KEGG R03905

8. L-Glutamine:tRNA(Gln) ligase (AMP-forming), EC 6.1.1.18
   H(+) + diphosphate(3-) + AMP + Gln-tRNA(Gln) <-> ATP + L-glutamine zwitterion + tRNA(Gln)  (intracellular)
   Genes: PM3016_7284
   KEGG R03652

9. L-Isoleucine:tRNA(Ile) ligase (AMP-forming), EC 6.1.1.5
   H(+) + diphosphate(3-) + AMP + L-isoleucyl-tRNA(Ile) <-> L-isoleucine zwitterion + ATP + tRNA(Ile)  (intracellular)
   Genes: PM3016_6214
   KEGG R03656

10. L-Histidine:tRNA(His) ligase (AMP-forming), EC 6.1.1.21
   H(+) + diphosphate(3-) + AMP + L-histidyl-tRNA(His) <-> L-histidine zwitterion + ATP + tRNA(His)  (intracellular)
   Genes: PM3016_6005
   KEGG R03655

11. L-Phenylalanine:tRNA(Ala) ligase (AMP-forming), EC 6.1.1.20
   H(+) + diphosphate(3-) + AMP + L-phenylalanyl-tRNA(Phe) <-> ATP + tRNA(Phe) + L-phenylalanine  (intracellular)
   Genes: PM3016_6433 or PM3016_6434
   KEGG R03660

12. L-Arginine:tRNA(Arg) ligase (AMP-forming), EC 6.1.1.19
   2 H(+) + diphosphate(3-) + AMP + Arg-tRNA(Arg) <-> ATP + L-argininium(1+) + tRNA(Arg)  (intracellular)
   Genes: PM3016_1980 or PM3016_5272
   KEGG R03646

13. glycine:tRNA(Gly) ligase (AMP-forming), EC 6.1.1.14
   H(+) + diphosphate(3-) + AMP + glycyl-tRNA(Gly) <-> glycine + ATP + tRNA(Gly)  (intracellular)
   Genes: PM3016_5294
   KEGG R03654

14. L-Serine:tRNA(Ser) ligase (AMP-forming), EC 6.1.1.11
   H(+) + diphosphate(3-) + AMP + L-seryl-tRNA(Ser) <-> ATP + L-serine + tRNA(Ser)  (intracellular)
   Genes: PM3016_16 or PM3016_421
   KEGG R03662

15. L-serine:tRNASec ligase (AMP-forming), EC 6.1.1.11
   H(+) + ATP + L-serine + tRNA(Sec) <-> diphosphate(3-) + AMP + L-seryl-tRNA(Sec)  (intracellular)
   Genes: PM3016_16 or PM3016_421
   KEGG R08218

16. L-Valine:tRNAVal ligase (AMP-forming), EC 6.1.1.9
   H(+) + diphosphate(3-) + AMP + L-valyl-tRNA(Val) <-> L-valine zwitterion + ATP + tRNA(Val)  (intracellular)
   Genes: PM3016_6070
   KEGG R03665

17. L-Alanine:tRNA(Ala) ligase (AMP-forming), EC 6.1.1.7
   H(+) + diphosphate(3-) + AMP + Ala-tRNA(Ala) <-> ATP + L-alanine zwitterion + tRNA(Ala)  (intracellular)
   Genes: PM3016_5987
   KEGG R03038

18. L-Lysine:tRNALys ligase (AMP-forming), EC 6.1.1.6
   H(+) + ATP + L-lysinium(1+) + MNXM95609 <-> diphosphate(3-) + AMP + L-lysyl-tRNA(Lys)  (intracellular)
   Genes: PM3016_7104
   KEGG R03658

19. L-Leucine:tRNA(Leu) ligase (AMP-forming), EC 6.1.1.4
   H(+) + diphosphate(3-) + AMP + Leu-tRNA(Leu) <-> L-leucine zwitterion + ATP + tRNA(Leu)  (intracellular)
   Genes: PM3016_5616
   KEGG R03657

20. L-Threonine:tRNA(Thr) ligase (AMP-forming), EC 6.1.1.3
   H(+) + diphosphate(3-) + AMP + L-threonyl-tRNA(Thr) <-> L-threonine zwitterion + ATP + tRNA(Thr)  (intracellular)
   Genes: PM3016_6380 or PM3016_6743
   KEGG R03663

21. L-Tryptophan -tRNA(Trp) ligase (AMP-forming), EC 6.1.1.2
   H(+) + diphosphate(3-) + AMP + L-tryptophyl-tRNA(Trp) <-> ATP + tRNA(Trp) + L-tryptophan zwitterion  (intracellular)
   Genes: PM3016_1051
   KEGG R03664

22. L-Tyrosine:tRNA(Tyr) ligase (AMP-forming), EC 6.1.1.1
   H(+) + diphosphate(3-) + AMP + L-tyrosyl-tRNA(Tyr) <-> ATP + L-tyrosine zwitterion + tRNA(Tyr)  (intracellular)
   Genes: PM3016_5288
   KEGG R02918

23. L-proline:tRNA(Pro) ligase (AMP-forming), EC 6.1.1.15
   H(+) + diphosphate(3-) + AMP + L-prolyl-tRNA(Pro) <-> L-proline + ATP + tRNA(Pro)  (intracellular)
   Genes: PM3016_5119 or PM3016_7279
   KEGG R03661